# Cardiolipin Biosynthesis CL(18:4(6Z,9Z,12Z,15Z)/20:4(5Z,8Z,11Z,14Z)/16:0/18:2(9Z,12Z)) (SMP0249968)

Organism: Homo sapiens
Category: Metabolite Pathway / Metabolic

## Description
Cardiolipin (CL) is an important component of the inner mitochondrial membrane where it constitutes about 20% of the total lipid composition. It is essential for the optimal function of numerous enzymes that are involved in mitochondrial energy metabolism (Wikipedia). Cardiolipin biosynthesis occurs mainly in the mitochondria, but there also exists an alternative synthesis route for CDP-diacylglycerol that takes place in the endoplasmic reticulum. This second route may supplement this pathway. All membrane-localized enzymes are coloured dark green in the image. First, dihydroxyacetone phosphate (or glycerone phosphate) from glycolysis is used by the cytosolic enzyme glycerol-3-phosphate dehydrogenase [NAD(+)] to synthesize sn-glycerol 3-phosphate. Second, the mitochondrial outer membrane enzyme glycerol-3-phosphate acyltransferase esterifies an acyl-group to the sn-1 position of sn-glycerol 3-phosphate to form 1-acyl-sn-glycerol 3-phosphate (lysophosphatidic acid or LPA). Third, the enzyme 1-acyl-sn-glycerol-3-phosphate acyltransferase converts LPA into phosphatidic acid (PA or 1,2-diacyl-sn-glycerol 3-phosphate) by esterifying an acyl-group to the sn-2 position of the glycerol backbone. PA is then transferred to the inner mitochondrial membrane to continue cardiolipin synthesis. Fourth, magnesium-dependent phosphatidate cytidylyltransferase catalyzes the conversion of PA into CDP-diacylglycerol. Fifth, CDP-diacylglycerol--glycerol-3-phosphate 3-phosphatidyltransferase synthesizes phosphatidylglycerophosphate (PGP). Sixth, phosphatidylglycerophosphatase and protein-tyrosine phosphatase dephosphorylates PGP to form phosphatidylglycerol (PG). Last, cardiolipin synthase catalyzes the synthesis of cardiolipin by transferring a phosphatidyl group from a second CDP-diacylglycerol to PG. It requires a divalent metal cation cofactor.

## Proteins
Glycerol-3-phosphate dehydrogenase [NAD(+)], cytoplasmic (GPD1, P21695); 1-Acyl-sn-glycerol-3-phosphate acyltransferase epsilon (AGPAT5, Q9NUQ2); Phosphatidate cytidylyltransferase 2 (CDS2, O95674); CDP-diacylglycerol--glycerol-3-phosphate 3-phosphatidyltransferase, mitochondrial (PGS1, Q32NB8); Phosphatidylglycerophosphatase and protein-tyrosine phosphatase 1 (PTPMT1, Q8WUK0); Cardiolipin synthase (CRLS1, Q9UJA2); Glycerol-3-phosphate acyltransferase

## Genes in the diagram
GPAM

## Metabolites
Arachidonyl-CoA; CDP-DG(16:0/18:2(9Z,12Z)); Coenzyme A; Cytidine monophosphate; Cytidine triphosphate; Dihydroxyacetone phosphate; Glycerol 3-phosphate; Hydrogen Ion; LysoPA(18:4(6Z,9Z,12Z,15Z)/0:0); NAD; NADH; PA(18:4(6Z,9Z,12Z,15Z)/20:4(5Z,8Z,11Z,14Z)); PG(16:0/16:0); Phosphate; Pyrophosphate; Stearidonoyl-CoA; Water

## Reactions among these elements
1. Dihydroxyacetone phosphate + NADH => Glycerol 3-phosphate + NAD; catalyst: Glycerol-3-phosphate dehydrogenase [NAD(+)], cytoplasmic (GPD1)
2. Stearidonoyl-CoA + Glycerol 3-phosphate => Coenzyme A + LysoPA(18:4(6Z,9Z,12Z,15Z)/0:0); catalyst: Glycerol-3-phosphate acyltransferase (GPAM)
3. LysoPA(18:4(6Z,9Z,12Z,15Z)/0:0) + Arachidonyl-CoA => Coenzyme A + PA(18:4(6Z,9Z,12Z,15Z)/20:4(5Z,8Z,11Z,14Z)); catalyst: 1-Acyl-sn-glycerol-3-phosphate acyltransferase epsilon

## References
PMID 16678169, PMID 21173190, PMID 22409430, PMID 16460752, PMID 24549054, PMID 7772607, PMID 14702039, PMID 17974005